One subsystem of miBC2022_Adlercreutzia_murintestinalis_DSM112345-draft (thh32/MiMiC2), a genome-scale metabolic model of an organism or community that the file does not name: 4 reactions and 2 genes.

- H2O + N-Acetyl-D-glucosamine 6-phosphate => Acetate + D-Glucosamine phosphate in the cytosol. N-Acetyl-D-glucosamine-6-phosphate amidohydrolase (EC 3.5.1.25, 3.5.1.80), encoded by NODE_32_length_16129_cov_16.052081_12342_11341.
- H2O + N-Acetyl-D-galactosamine 6-phosphate <=> Acetate + D-Galactosamine 6-phosphate in the cytosol. N-Acetyl-D-galactosamine 6-phosphate amidohydrolase (EC 3.5.1.25, 3.5.1.80), encoded by NODE_32_length_16129_cov_16.052081_12342_11341.
- H2O + D-Glucosamine phosphate => NH3 + D-fructose-6-phosphate in the cytosol. D-glucosamine-6-phosphate aminohydrolase (ketol isomerizing) (EC 3.5.99.6, 5.3.1.10), encoded by NODE_4_length_115704_cov_15.008121_12796_13518.
- H2O + D-Glucosamine phosphate => NH3 + 6-O-phosphonato-beta-D-fructofuranose in the cytosol. D-glucosamine-6-phosphate aminohydrolase (ketol isomerizing) (EC 3.5.99.6, 5.3.1.10), encoded by NODE_4_length_115704_cov_15.008121_12796_13518.

Subsystem: N-acetylglucosamine degradation I